A KEGG organism pathway
Organism: Yersinia pseudotuberculosis 1 (Prokaryotes > Bacteria > Enterobacteria > Yersinia)
Projected from a reference pathway through KEGG orthologs, so not all of it need apply to this organism.

Reaction sequence 1
1) Acetyl-[acyl-carrier protein] + Malonyl-[acyl-carrier protein] => Acetoacetyl-[acp]. Acetyl-[acyl-carrier protein] + Malonyl-[acyl-carrier protein] <=> Acetoacetyl-[acp] + CO2 + Acyl-carrier protein (R04355, EC 2.3.1.179, 2.3.1.41). Catalysed by 3-oxoacyl-[acyl-carrier-protein] synthase I: BZ23_1088, fabB (BZ23_2206); 3-oxoacyl-[acyl-carrier-protein] synthase II: fabF (BZ23_1061), fabF (BZ23_2049).
2) Acetoacetyl-[acp] => (3R)-3-Hydroxybutanoyl-[acyl-carrier protein]. (3R)-3-Hydroxybutanoyl-[acyl-carrier protein] + NADP+ <=> Acetoacetyl-[acp] + NADPH + H+ (R04533, EC 1.1.1.100). Catalysed by 3-oxoacyl-[acyl-carrier protein] reductase: BZ23_1089, fabG (BZ23_2051).
3) (3R)-3-Hydroxybutanoyl-[acyl-carrier protein] => But-2-enoyl-[acyl-carrier protein]. (3R)-3-Hydroxybutanoyl-[acyl-carrier protein] <=> But-2-enoyl-[acyl-carrier protein] + H2O (R04428, EC 4.2.1.59). Catalysed by 3-hydroxyacyl-[acyl-carrier protein] dehydratase / trans-2-decenoyl-[acyl-carrier protein] isomerase: fabA (BZ23_1063); 3-hydroxyacyl-[acyl-carrier-protein] dehydratase: BZ23_1087, fabZ (BZ23_2585).
4) But-2-enoyl-[acyl-carrier protein] => Butyryl-[acp]. Butyryl-[acp] + NAD+ <=> But-2-enoyl-[acyl-carrier protein] + NADH + H+ (R04429, EC 1.3.1.9). Catalysed by enoyl-[acyl-carrier protein] reductase / trans-2-enoyl-CoA reductase (NAD+): BZ23_3584.
5) Butyryl-[acp] + Malonyl-[acyl-carrier protein] => 3-Oxohexanoyl-[acp]. Butyryl-[acp] + Malonyl-[acyl-carrier protein] <=> 3-Oxohexanoyl-[acp] + CO2 + Acyl-carrier protein (R04952, EC 2.3.1.179, 2.3.1.41). Catalysed by 3-oxoacyl-[acyl-carrier-protein] synthase I: BZ23_1088, fabB; 3-oxoacyl-[acyl-carrier-protein] synthase II: fabF.
6) 3-Oxohexanoyl-[acp] => (3R)-3-Hydroxyhexanoyl-[acyl-carrier protein]. (3R)-3-Hydroxyhexanoyl-[acyl-carrier protein] + NADP+ <=> 3-Oxohexanoyl-[acp] + NADPH + H+ (R04953, EC 1.1.1.100). Catalysed by 3-oxoacyl-[acyl-carrier protein] reductase: BZ23_1089, fabG.
7) (3R)-3-Hydroxyhexanoyl-[acyl-carrier protein] => trans-Hex-2-enoyl-[acp]. (3R)-3-Hydroxyhexanoyl-[acyl-carrier protein] <=> trans-Hex-2-enoyl-[acp] + H2O (R04954, EC 4.2.1.59). Catalysed by 3-hydroxyacyl-[acyl-carrier protein] dehydratase / trans-2-decenoyl-[acyl-carrier protein] isomerase: fabA; 3-hydroxyacyl-[acyl-carrier-protein] dehydratase: BZ23_1087, fabZ.
8) trans-Hex-2-enoyl-[acp] => Hexanoyl-[acp]. Hexanoyl-[acp] + NAD+ <=> trans-Hex-2-enoyl-[acp] + NADH + H+ (R04955, EC 1.3.1.9). Catalysed by enoyl-[acyl-carrier protein] reductase / trans-2-enoyl-CoA reductase (NAD+): BZ23_3584.
9) Hexanoyl-[acp] + Malonyl-[acyl-carrier protein] => 3-Oxooctanoyl-[acp]. Hexanoyl-[acp] + Malonyl-[acyl-carrier protein] <=> 3-Oxooctanoyl-[acp] + CO2 + Acyl-carrier protein (R04957, EC 2.3.1.179, 2.3.1.41). Catalysed by 3-oxoacyl-[acyl-carrier-protein] synthase I: BZ23_1088, fabB; 3-oxoacyl-[acyl-carrier-protein] synthase II: fabF.
10) 3-Oxooctanoyl-[acp] => (3R)-3-Hydroxyoctanoyl-[acyl-carrier protein]. (3R)-3-Hydroxyoctanoyl-[acyl-carrier protein] + NADP+ <=> 3-Oxooctanoyl-[acp] + NADPH + H+ (R04536, EC 1.1.1.100). Catalysed by 3-oxoacyl-[acyl-carrier protein] reductase: BZ23_1089, fabG.
11) (3R)-3-Hydroxyoctanoyl-[acyl-carrier protein] => trans-Oct-2-enoyl-[acp]. (3R)-3-Hydroxyoctanoyl-[acyl-carrier protein] <=> trans-Oct-2-enoyl-[acp] + H2O (R04537, EC 4.2.1.59). Catalysed by 3-hydroxyacyl-[acyl-carrier protein] dehydratase / trans-2-decenoyl-[acyl-carrier protein] isomerase: fabA; 3-hydroxyacyl-[acyl-carrier-protein] dehydratase: BZ23_1087, fabZ.
12) trans-Oct-2-enoyl-[acp] => Octanoyl-[acp]. Octanoyl-[acp] + NAD+ <=> trans-Oct-2-enoyl-[acp] + NADH + H+ (R04958, EC 1.3.1.9). Catalysed by enoyl-[acyl-carrier protein] reductase / trans-2-enoyl-CoA reductase (NAD+): BZ23_3584.
13) Octanoyl-[acp] + Malonyl-[acyl-carrier protein] => 3-Oxodecanoyl-[acp]. Octanoyl-[acp] + Malonyl-[acyl-carrier protein] <=> 3-Oxodecanoyl-[acp] + CO2 + Acyl-carrier protein (R04960, EC 2.3.1.179, 2.3.1.41). Catalysed by 3-oxoacyl-[acyl-carrier-protein] synthase I: BZ23_1088, fabB; 3-oxoacyl-[acyl-carrier-protein] synthase II: fabF.
14) 3-Oxodecanoyl-[acp] => (3R)-3-Hydroxydecanoyl-[acyl-carrier protein]. (3R)-3-Hydroxydecanoyl-[acyl-carrier protein] + NADP+ <=> 3-Oxodecanoyl-[acp] + NADPH (R04534, EC 1.1.1.100). Catalysed by 3-oxoacyl-[acyl-carrier protein] reductase: BZ23_1089, fabG.
15) (3R)-3-Hydroxydecanoyl-[acyl-carrier protein] => trans-Dec-2-enoyl-[acp]. (3R)-3-Hydroxydecanoyl-[acyl-carrier protein] <=> trans-Dec-2-enoyl-[acp] + H2O (R04535, EC 4.2.1.59). Catalysed by 3-hydroxyacyl-[acyl-carrier protein] dehydratase / trans-2-decenoyl-[acyl-carrier protein] isomerase: fabA; 3-hydroxyacyl-[acyl-carrier-protein] dehydratase: BZ23_1087, fabZ.
16) trans-Dec-2-enoyl-[acp] => Decanoyl-[acp]. Decanoyl-[acp] + NAD+ <=> trans-Dec-2-enoyl-[acp] + NADH + H+ (R04961, EC 1.3.1.9). Catalysed by enoyl-[acyl-carrier protein] reductase / trans-2-enoyl-CoA reductase (NAD+): BZ23_3584.
17) Decanoyl-[acp] + Malonyl-[acyl-carrier protein] => 3-Oxododecanoyl-[acp]. Decanoyl-[acp] + Malonyl-[acyl-carrier protein] <=> 3-Oxododecanoyl-[acp] + CO2 + Acyl-carrier protein (R04963, EC 2.3.1.179, 2.3.1.41). Catalysed by 3-oxoacyl-[acyl-carrier-protein] synthase I: BZ23_1088, fabB; 3-oxoacyl-[acyl-carrier-protein] synthase II: fabF.
18) 3-Oxododecanoyl-[acp] => (3R)-3-Hydroxydodecanoyl-[acyl-carrier protein]. (3R)-3-Hydroxydodecanoyl-[acyl-carrier protein] + NADP+ <=> 3-Oxododecanoyl-[acp] + NADPH + H+ (R04964, EC 1.1.1.100). Catalysed by 3-oxoacyl-[acyl-carrier protein] reductase: BZ23_1089, fabG.
19) (3R)-3-Hydroxydodecanoyl-[acyl-carrier protein] => trans-Dodec-2-enoyl-[acp]. (3R)-3-Hydroxydodecanoyl-[acyl-carrier protein] <=> trans-Dodec-2-enoyl-[acp] + H2O (R04965, EC 4.2.1.59). Catalysed by 3-hydroxyacyl-[acyl-carrier protein] dehydratase / trans-2-decenoyl-[acyl-carrier protein] isomerase: fabA; 3-hydroxyacyl-[acyl-carrier-protein] dehydratase: BZ23_1087, fabZ.
20) trans-Dodec-2-enoyl-[acp] => Dodecanoyl-[acyl-carrier protein]. Dodecanoyl-[acyl-carrier protein] + NAD+ <=> trans-Dodec-2-enoyl-[acp] + NADH + H+ (R04724, EC 1.3.1.9). Catalysed by enoyl-[acyl-carrier protein] reductase / trans-2-enoyl-CoA reductase (NAD+): BZ23_3584.
21) Dodecanoyl-[acyl-carrier protein] + Malonyl-[acyl-carrier protein] => 3-Oxotetradecanoyl-[acp]. Dodecanoyl-[acyl-carrier protein] + Malonyl-[acyl-carrier protein] <=> 3-Oxotetradecanoyl-[acp] + CO2 + Acyl-carrier protein (R04726, EC 2.3.1.179, 2.3.1.41). Catalysed by 3-oxoacyl-[acyl-carrier-protein] synthase I: BZ23_1088, fabB; 3-oxoacyl-[acyl-carrier-protein] synthase II: fabF.
22) 3-Oxotetradecanoyl-[acp] => (3R)-3-Hydroxytetradecanoyl-[acyl-carrier protein]. (3R)-3-Hydroxytetradecanoyl-[acyl-carrier protein] + NADP+ <=> 3-Oxotetradecanoyl-[acp] + NADPH + H+ (R04566, EC 1.1.1.100). Catalysed by 3-oxoacyl-[acyl-carrier protein] reductase: BZ23_1089, fabG.
23) (3R)-3-Hydroxytetradecanoyl-[acyl-carrier protein] => trans-Tetradec-2-enoyl-[acp]. (3R)-3-Hydroxytetradecanoyl-[acyl-carrier protein] <=> trans-Tetradec-2-enoyl-[acp] + H2O (R04568, EC 4.2.1.59). Catalysed by 3-hydroxyacyl-[acyl-carrier protein] dehydratase / trans-2-decenoyl-[acyl-carrier protein] isomerase: fabA; 3-hydroxyacyl-[acyl-carrier-protein] dehydratase: BZ23_1087, fabZ.
24) trans-Tetradec-2-enoyl-[acp] => Tetradecanoyl-[acp]. Tetradecanoyl-[acp] + NAD+ <=> trans-Tetradec-2-enoyl-[acp] + NADH + H+ (R04966, EC 1.3.1.9). Catalysed by enoyl-[acyl-carrier protein] reductase / trans-2-enoyl-CoA reductase (NAD+): BZ23_3584.
25) Tetradecanoyl-[acp] + Malonyl-[acyl-carrier protein] => 3-Oxohexadecanoyl-[acp]. Tetradecanoyl-[acp] + Malonyl-[acyl-carrier protein] <=> 3-Oxohexadecanoyl-[acp] + CO2 + Acyl-carrier protein (R04968, EC 2.3.1.179, 2.3.1.41). Catalysed by 3-oxoacyl-[acyl-carrier-protein] synthase I: BZ23_1088, fabB; 3-oxoacyl-[acyl-carrier-protein] synthase II: fabF.
26) 3-Oxohexadecanoyl-[acp] => (3R)-3-Hydroxypalmitoyl-[acyl-carrier protein]. (3R)-3-Hydroxypalmitoyl-[acyl-carrier protein] + NADP+ <=> 3-Oxohexadecanoyl-[acp] + NADPH + H+ (R04543, EC 1.1.1.100). Catalysed by 3-oxoacyl-[acyl-carrier protein] reductase: BZ23_1089, fabG.
27) (3R)-3-Hydroxypalmitoyl-[acyl-carrier protein] => trans-Hexadec-2-enoyl-[acp]. (3R)-3-Hydroxypalmitoyl-[acyl-carrier protein] <=> trans-Hexadec-2-enoyl-[acp] + H2O (R04544, EC 4.2.1.59). Catalysed by 3-hydroxyacyl-[acyl-carrier protein] dehydratase / trans-2-decenoyl-[acyl-carrier protein] isomerase: fabA; 3-hydroxyacyl-[acyl-carrier-protein] dehydratase: BZ23_1087, fabZ.
28) trans-Hexadec-2-enoyl-[acp] => Hexadecanoyl-[acp]. Hexadecanoyl-[acp] + NAD+ <=> trans-Hexadec-2-enoyl-[acp] + NADH + H+ (R04969, EC 1.3.1.9). Catalysed by enoyl-[acyl-carrier protein] reductase / trans-2-enoyl-CoA reductase (NAD+): BZ23_3584.

Reaction sequence 2 (genes listed for only part of it)
1) Palmitoyl-CoA => trans-Hexadec-2-enoyl-CoA. Palmitoyl-CoA + FAD <=> trans-Hexadec-2-enoyl-CoA + FADH2 (R01279, EC 1.3.99.-). Catalysed by acyl-CoA dehydrogenase: BZ23_405.
2) trans-Hexadec-2-enoyl-CoA <=> (S)-3-Hydroxyhexadecanoyl-CoA. (S)-3-Hydroxyhexadecanoyl-CoA <=> trans-Hexadec-2-enoyl-CoA + H2O (R04738, EC 4.2.1.17). Catalysed by 3-hydroxyacyl-CoA dehydrogenase / enoyl-CoA hydratase / 3-hydroxybutyryl-CoA epimerase: fadJ (BZ23_2216); 3-hydroxyacyl-CoA dehydrogenase / enoyl-CoA hydratase / 3-hydroxybutyryl-CoA epimerase / enoyl-CoA isomerase: fadB (BZ23_3896).
3) (S)-3-Hydroxyhexadecanoyl-CoA <=> 3-Oxopalmitoyl-CoA. (S)-3-Hydroxyhexadecanoyl-CoA + NAD+ <=> 3-Oxopalmitoyl-CoA + NADH + H+ (R04737, EC 1.1.1.35). Catalysed by 3-hydroxyacyl-CoA dehydrogenase / enoyl-CoA hydratase / 3-hydroxybutyryl-CoA epimerase: fadJ; 3-hydroxyacyl-CoA dehydrogenase / enoyl-CoA hydratase / 3-hydroxybutyryl-CoA epimerase / enoyl-CoA isomerase: fadB.
4) 3-Oxopalmitoyl-CoA <=> Tetradecanoyl-CoA + Acetyl-CoA. Tetradecanoyl-CoA + Acetyl-CoA <=> CoA + 3-Oxopalmitoyl-CoA (R03991, EC 2.3.1.16). Catalysed by acetyl-CoA acyltransferase: fadI (BZ23_2217), fadA (BZ23_3895).
5) Tetradecanoyl-CoA => trans-Tetradec-2-enoyl-CoA. Tetradecanoyl-CoA + FAD <=> trans-Tetradec-2-enoyl-CoA + FADH2 (R03990, EC 1.3.99.-). Catalysed by acyl-CoA dehydrogenase: BZ23_405.
6) trans-Tetradec-2-enoyl-CoA <=> (S)-3-Hydroxytetradecanoyl-CoA. (S)-3-Hydroxytetradecanoyl-CoA <=> trans-Tetradec-2-enoyl-CoA + H2O (R04740, EC 4.2.1.17). Catalysed by 3-hydroxyacyl-CoA dehydrogenase / enoyl-CoA hydratase / 3-hydroxybutyryl-CoA epimerase: fadJ; 3-hydroxyacyl-CoA dehydrogenase / enoyl-CoA hydratase / 3-hydroxybutyryl-CoA epimerase / enoyl-CoA isomerase: fadB.
7) (S)-3-Hydroxytetradecanoyl-CoA <=> 3-Oxotetradecanoyl-CoA. (S)-3-Hydroxytetradecanoyl-CoA + NAD+ <=> 3-Oxotetradecanoyl-CoA + NADH (R04739, EC 1.1.1.35). Catalysed by 3-hydroxyacyl-CoA dehydrogenase / enoyl-CoA hydratase / 3-hydroxybutyryl-CoA epimerase: fadJ; 3-hydroxyacyl-CoA dehydrogenase / enoyl-CoA hydratase / 3-hydroxybutyryl-CoA epimerase / enoyl-CoA isomerase: fadB.
8) 3-Oxotetradecanoyl-CoA <=> Lauroyl-CoA + Acetyl-CoA. Lauroyl-CoA + Acetyl-CoA <=> CoA + 3-Oxotetradecanoyl-CoA (R03858, EC 2.3.1.16). Catalysed by acetyl-CoA acyltransferase: fadI, fadA.
9) Lauroyl-CoA => 2-trans-Dodecenoyl-CoA. Lauroyl-CoA + FAD <=> 2-trans-Dodecenoyl-CoA + FADH2 (R03857, EC 1.3.99.-). Catalysed by acyl-CoA dehydrogenase: BZ23_405.
10) 2-trans-Dodecenoyl-CoA <=> (S)-3-Hydroxydodecanoyl-CoA. (S)-3-Hydroxydodecanoyl-CoA <=> 2-trans-Dodecenoyl-CoA + H2O (R04170, EC 4.2.1.17). Catalysed by 3-hydroxyacyl-CoA dehydrogenase / enoyl-CoA hydratase / 3-hydroxybutyryl-CoA epimerase: fadJ; 3-hydroxyacyl-CoA dehydrogenase / enoyl-CoA hydratase / 3-hydroxybutyryl-CoA epimerase / enoyl-CoA isomerase: fadB.
11) (S)-3-Hydroxydodecanoyl-CoA <=> 3-Oxododecanoyl-CoA. (S)-3-Hydroxydodecanoyl-CoA + NAD+ <=> 3-Oxododecanoyl-CoA + NADH + H+ (R04741, EC 1.1.1.35). Catalysed by 3-hydroxyacyl-CoA dehydrogenase / enoyl-CoA hydratase / 3-hydroxybutyryl-CoA epimerase: fadJ; 3-hydroxyacyl-CoA dehydrogenase / enoyl-CoA hydratase / 3-hydroxybutyryl-CoA epimerase / enoyl-CoA isomerase: fadB.
12) 3-Oxododecanoyl-CoA <=> Decanoyl-CoA + Acetyl-CoA. Decanoyl-CoA + Acetyl-CoA <=> CoA + 3-Oxododecanoyl-CoA (R04742, EC 2.3.1.16). Catalysed by acetyl-CoA acyltransferase: fadI, fadA.
13) Decanoyl-CoA => trans-Dec-2-enoyl-CoA. Decanoyl-CoA + FAD <=> trans-Dec-2-enoyl-CoA + FADH2 (R04754, EC 1.3.99.-). Catalysed by acyl-CoA dehydrogenase: BZ23_405.
14) trans-Dec-2-enoyl-CoA <=> (S)-Hydroxydecanoyl-CoA. (S)-Hydroxydecanoyl-CoA <=> trans-Dec-2-enoyl-CoA + H2O (R04744, EC 4.2.1.17). Catalysed by 3-hydroxyacyl-CoA dehydrogenase / enoyl-CoA hydratase / 3-hydroxybutyryl-CoA epimerase: fadJ; 3-hydroxyacyl-CoA dehydrogenase / enoyl-CoA hydratase / 3-hydroxybutyryl-CoA epimerase / enoyl-CoA isomerase: fadB.
15) (S)-Hydroxydecanoyl-CoA <=> 3-Oxodecanoyl-CoA. Reaction R04743. No gene is listed for this step.
16) 3-Oxodecanoyl-CoA <=> Octanoyl-CoA + Acetyl-CoA. Octanoyl-CoA + Acetyl-CoA <=> CoA + 3-Oxodecanoyl-CoA (R03778, EC 2.3.1.16). Catalysed by acetyl-CoA acyltransferase: fadI, fadA.
17) Octanoyl-CoA => trans-Oct-2-enoyl-CoA. Octanoyl-CoA + FAD <=> trans-Oct-2-enoyl-CoA + FADH2 (R03777, EC 1.3.99.-). Catalysed by acyl-CoA dehydrogenase: BZ23_405.
18) trans-Oct-2-enoyl-CoA <=> (S)-3-Hydroxyoctanoyl-CoA. (S)-3-Hydroxyoctanoyl-CoA <=> trans-Oct-2-enoyl-CoA + H2O (R04746, EC 4.2.1.17). Catalysed by 3-hydroxyacyl-CoA dehydrogenase / enoyl-CoA hydratase / 3-hydroxybutyryl-CoA epimerase: fadJ; 3-hydroxyacyl-CoA dehydrogenase / enoyl-CoA hydratase / 3-hydroxybutyryl-CoA epimerase / enoyl-CoA isomerase: fadB.
19) (S)-3-Hydroxyoctanoyl-CoA <=> 3-Oxooctanoyl-CoA. (S)-3-Hydroxyoctanoyl-CoA + NAD+ <=> 3-Oxooctanoyl-CoA + NADH + H+ (R04745, EC 1.1.1.35). Catalysed by 3-hydroxyacyl-CoA dehydrogenase / enoyl-CoA hydratase / 3-hydroxybutyryl-CoA epimerase: fadJ; 3-hydroxyacyl-CoA dehydrogenase / enoyl-CoA hydratase / 3-hydroxybutyryl-CoA epimerase / enoyl-CoA isomerase: fadB.
20) 3-Oxooctanoyl-CoA <=> Hexanoyl-CoA + Acetyl-CoA. Hexanoyl-CoA + Acetyl-CoA <=> CoA + 3-Oxooctanoyl-CoA (R04747, EC 2.3.1.16). Catalysed by acetyl-CoA acyltransferase: fadI, fadA.
21) Hexanoyl-CoA => trans-Hex-2-enoyl-CoA. Hexanoyl-CoA + FAD <=> trans-Hex-2-enoyl-CoA + FADH2 (R04751, EC 1.3.99.-). Catalysed by acyl-CoA dehydrogenase: BZ23_405.
22) trans-Hex-2-enoyl-CoA <=> (S)-Hydroxyhexanoyl-CoA. (S)-Hydroxyhexanoyl-CoA <=> trans-Hex-2-enoyl-CoA + H2O (R04749, EC 4.2.1.17). Catalysed by 3-hydroxyacyl-CoA dehydrogenase / enoyl-CoA hydratase / 3-hydroxybutyryl-CoA epimerase: fadJ; 3-hydroxyacyl-CoA dehydrogenase / enoyl-CoA hydratase / 3-hydroxybutyryl-CoA epimerase / enoyl-CoA isomerase: fadB.
23) (S)-Hydroxyhexanoyl-CoA <=> 3-Oxohexanoyl-CoA. (S)-Hydroxyhexanoyl-CoA + NAD+ <=> 3-Oxohexanoyl-CoA + NADH + H+ (R04748, EC 1.1.1.35). Catalysed by 3-hydroxyacyl-CoA dehydrogenase / enoyl-CoA hydratase / 3-hydroxybutyryl-CoA epimerase: fadJ; 3-hydroxyacyl-CoA dehydrogenase / enoyl-CoA hydratase / 3-hydroxybutyryl-CoA epimerase / enoyl-CoA isomerase: fadB.
24) 3-Oxohexanoyl-CoA <=> Butanoyl-CoA + Acetyl-CoA. Acetyl-CoA + Butanoyl-CoA <=> CoA + 3-Oxohexanoyl-CoA (R01177, EC 2.3.1.16). Catalysed by acetyl-CoA acyltransferase: fadI, fadA.
25) Butanoyl-CoA <=> Crotonoyl-CoA. Butanoyl-CoA + FAD <=> FADH2 + Crotonoyl-CoA (R01175, EC 1.3.99.-). Catalysed by acyl-CoA dehydrogenase: BZ23_405.
26) Crotonoyl-CoA <=> (S)-3-Hydroxybutanoyl-CoA. (S)-3-Hydroxybutanoyl-CoA <=> Crotonoyl-CoA + H2O (R03026, EC 4.2.1.17). Catalysed by 3-hydroxyacyl-CoA dehydrogenase / enoyl-CoA hydratase / 3-hydroxybutyryl-CoA epimerase: fadJ; 3-hydroxyacyl-CoA dehydrogenase / enoyl-CoA hydratase / 3-hydroxybutyryl-CoA epimerase / enoyl-CoA isomerase: fadB.
27) (S)-3-Hydroxybutanoyl-CoA <=> Acetoacetyl-CoA. (S)-3-Hydroxybutanoyl-CoA + NAD+ <=> Acetoacetyl-CoA + NADH + H+ (R01975, EC 1.1.1.35). Catalysed by 3-hydroxyacyl-CoA dehydrogenase / enoyl-CoA hydratase / 3-hydroxybutyryl-CoA epimerase: fadJ; 3-hydroxyacyl-CoA dehydrogenase / enoyl-CoA hydratase / 3-hydroxybutyryl-CoA epimerase / enoyl-CoA isomerase: fadB.
28) Acetoacetyl-CoA <=> Acetyl-CoA. 2 Acetyl-CoA <=> CoA + Acetoacetyl-CoA (R00238, EC 2.3.1.16). Catalysed by acetyl-CoA acyltransferase: fadI, fadA.

Reaction sequence 3 (genes listed for only part of it)
1) Acetyl-CoA => Malonyl-CoA. ATP + Acetyl-CoA + HCO3- <=> ADP + Orthophosphate + Malonyl-CoA (R00742, EC 6.4.1.2). Catalysed by acetyl-CoA carboxylase, biotin carboxylase subunit: accC (BZ23_3171); acetyl-CoA carboxylase carboxyl transferase subunit alpha: accA (BZ23_2580); acetyl-CoA carboxylase carboxyl transferase subunit beta: accD (BZ23_2196); acetyl-CoA carboxylase biotin carboxyl carrier protein: accB (BZ23_3170).
2) Malonyl-CoA => Malonyl-[acyl-carrier protein]. Malonyl-CoA + Acyl-carrier protein <=> CoA + Malonyl-[acyl-carrier protein] (R01626, EC 2.3.1.39). Catalysed by [acyl-carrier-protein] S-malonyltransferase: pksC (BZ23_1096), fabD (BZ23_2052).
3) From the substrate of step 1: Acetyl-CoA => Acetyl-[acyl-carrier protein]. Reaction R01624. No gene is listed for this step.
4) Acetyl-[acyl-carrier protein] + Malonyl-[acyl-carrier protein] => Acetoacetyl-[acp]. Reaction R04355 (BZ23_1088, fabB, fabF), as in step 1 of reaction sequence 1.
Alternative to steps 3-4: Acetyl-CoA + Malonyl-[acyl-carrier protein] => Acetoacetyl-[acp]. Acetyl-CoA + Malonyl-[acyl-carrier protein] <=> Acetoacetyl-[acp] + CoA + CO2 (R10707, EC 2.3.1.180). Catalysed by 3-oxoacyl-[acyl-carrier-protein] synthase III: BZ23_1528, fabH (BZ23_2053).

Further reactions
Hexadecanoic acid => Palmitoyl-CoA. ATP + Hexadecanoic acid + CoA <=> AMP + Palmitoyl-CoA + Diphosphate (R01280, EC 6.2.1.3). Catalysed by long-chain-fatty-acid---CoA ligase: BZ23_151, BZ23_1619.
Hexadecanoyl-[acp] => 3-Oxostearoyl-[acp]. Hexadecanoyl-[acp] + Malonyl-[acyl-carrier protein] <=> 3-Oxostearoyl-[acp] + Acyl-carrier protein + CO2 (R07762, EC 2.3.1.179, 2.3.1.41). Catalysed by 3-oxoacyl-[acyl-carrier-protein] synthase I: BZ23_1088, fabB; 3-oxoacyl-[acyl-carrier-protein] synthase II: fabF.
3-Oxostearoyl-[acp] => (3R)-3-Hydroxyoctadecanoyl-[acyl-carrier protein]. 3-Oxostearoyl-[acp] + NADPH + H+ <=> (3R)-3-Hydroxyoctadecanoyl-[acyl-carrier protein] + NADP+ (R07763, EC 1.1.1.100). Catalysed by 3-oxoacyl-[acyl-carrier protein] reductase: BZ23_1089, fabG.
(3R)-3-Hydroxyoctadecanoyl-[acyl-carrier protein] => (2E)-Octadecenoyl-[acp]. (3R)-3-Hydroxyoctadecanoyl-[acyl-carrier protein] <=> (2E)-Octadecenoyl-[acp] + H2O (R07764, EC 2.3.1.-, 4.2.1.-). Catalysed by 3-hydroxyacyl-[acyl-carrier-protein] dehydratase: BZ23_1087, fabZ.

Name of this pathway: Fatty acid metabolism - Yersinia pseudotuberculosis 1
KEGG pathway ypc01212
Class: Pathway map

Modules complete in this genome
beta-Oxidation, acyl-CoA synthesis (M00086)
Fatty acid biosynthesis, initiation (M00082)
Fatty acid biosynthesis, elongation (M00083)
beta-Oxidation (M00087)
